# Acarbose and validamycin biosynthesis - Escherichia coli ATCC 8739
KEGG pathway ecl00525
Organism: Escherichia coli ATCC 8739 (Prokaryotes > Bacteria > Enterobacteria > Escherichia)
Derived from the reference map by orthology, which does not show that the pathway is active here.
Class: Metabolism > Biosynthesis of other secondary metabolites

## Reactions
- D-Glucose 1-phosphate => dTDP-glucose. dTTP + D-Glucose 1-phosphate <=> Diphosphate + dTDP-glucose (R02328, EC 2.7.7.24). Catalysed by glucose-1-phosphate thymidylyltransferase: EcolC_1603, EcolC_4214.
- dTDP-glucose => dTDP-4-oxo-6-deoxy-D-glucose. dTDP-glucose <=> dTDP-4-oxo-6-deoxy-D-glucose + H2O (R06513, EC 4.2.1.46). Catalysed by dTDP-glucose 4,6-dehydratase: EcolC_1601, EcolC_4215.

## Compounds on the reference map, across all species
D-Glucose 1-phosphate; dTDP-glucose; dTDP-4-amino-4,6-dideoxy-D-glucose; Acarbose; dTDP-4-oxo-6-deoxy-D-glucose; Validamycin A; 2-epi-5-epi-Valiolone; 2-epi-5-epi-Valiolone 7-phosphate; 5-epi-Valiolone 7-phosphate; 5-epi-Valiolone; 2-Keto-5-epi-valiolone; Valienone; Valienone 7-phosphate; Salbostatin; Cetoniacytone A; Validoxylamine A; alpha-D-Sedoheptulopyranose 7-phosphate; Acarbose 7IV-phosphate; 5-epi-Valiolol 7-phosphate; 1-epi-Valienol 7-phosphate; 1,7-Diphospho-1-epi-valienol; NDP-1-epi-valienol 7-phosphate; dTDP-acarviose-7-phosphate; 1-epi-Valienol 1-phosphate; NDP-1-epi-valienol; Salbostatin 6'-phosphate; Validamine 7-phosphate; Validone 7-phosphate; Validoxylamine A 7'-phosphate; 2-Amino-5-epi-valiolone; 2-Aminovalienone; Cetoniacytone B; Validamycin B; Valienol 1-phosphate; GDP-valienol; Valienol 7-phosphate

## Related pathways
- Pentose phosphate pathway; Amino sugar and nucleotide sugar metabolism
